Glycine, serine and threonine metabolism in Pleurocapsa sp. PCC 7327
Subsystem of Path2Models BMID000000142719, a genome-scale metabolic model of Pleurocapsa sp. PCC 7327. It holds 25 reactions and 24 genes.
The model assigns no subsystems; reactions are grouped by the KEGG pathway of their KEGG reaction, so a group may be only a fragment of its pathway. Arrows are two-way because the pipeline did not curate directions.

1. 3-Phospho-D-glycerate:NAD+ 2-oxidoreductase (MNXR4184_i), EC 1.1.1.95
   H(+) + NADH(2-) + 3-phospho-hydroxypyruvate <-> 3-phospho-D-glycerate + NAD(+)  (intracellular)
   Genes: Ple7327_0893

2. 2-Phospho-D-glycerate 2,3-phosphomutase (MNXR4195_i), EC 5.4.2.1, 5.4.2.4
   3-phospho-D-glycerate <-> 2-phospho-D-glycerate  (intracellular)
   Genes: Ple7327_0179 or Ple7327_0498 or Ple7327_2880 or Ple7327_4026

3. ATP:(R)-glycerate 3-phosphotransferase (MNXR2756_i), EC 2.7.1.31
   H(+) + 3-phospho-D-glycerate + ADP <-> D-glycerate + ATP  (intracellular)
   Genes: Ple7327_0998

4. L-Homoserine:NAD+ oxidoreductase (MNXR3044_i), EC 1.1.1.3
   H(+) + NADH(2-) + L-aspartate 4-semialdehyde <-> L-homoserine zwitterion + NAD(+)  (intracellular)
   Genes: Ple7327_2444

5. ATP:L-homoserine O-phosphotransferase (MNXR3047_i), EC 2.7.1.39
   H(+) + O-phosphonato-L-homoserine(2-) + ADP <-> ATP + L-homoserine zwitterion  (intracellular)
   Genes: Ple7327_3229

6. L-homoserine:NADP+ oxidoreductase (MNXR3045_i), EC 1.1.1.3
   H(+) + L-aspartate 4-semialdehyde + NADPH <-> L-homoserine zwitterion + NADP(+)  (intracellular)
   Genes: Ple7327_2444

7. L-Aspartate-4-semialdehyde:NADP+ oxidoreductase (phosphorylating) (MNXR832_i), EC 1.2.1.11
   H(+) + 4-phosphonato-L-aspartic acid(2-) + NADPH <-> L-aspartate 4-semialdehyde + NADP(+) + phosphate  (intracellular)
   Genes: Ple7327_1017

8. dihydrolipoylprotein:NAD+ oxidoreductase (MNXR2572_i), EC 1.8.1.4
   H(+) + NADH(2-) + lipoylprotein <-> dihydrolipoylprotein + NAD(+)  (intracellular)
   Genes: Ple7327_1260

9. S-aminomethyldihydrolipoylprotein:(6S)-tetrahydrofolate aminomethyltransferase (ammonia-forming) (MNXR55550_i), EC 2.1.2.10
   NH4(+) + dihydrolipoylprotein + (6R)-5,10-methylenetetrahydrofolate <-> (6S)-5,6,7,8-tetrahydrofolate + S(8)-aminomethyldihydrolipoylprotein  (intracellular)
   Genes: Ple7327_0686 or Ple7327_2613

10. glycine:lipoylprotein oxidoreductase (decarboxylating and acceptor-aminomethylating) (MNXR55549_i), EC 1.4.4.2
   CO(2) + S(8)-aminomethyldihydrolipoylprotein <-> glycine + lipoylprotein  (intracellular)
   Genes: Ple7327_4099

11. L-Serine:glyoxylate aminotransferase (MNXR5465_i), EC 2.6.1.45
   L-serine + glyoxylate <-> glycine + 3-hydroxypyruvate  (intracellular)
   Genes: Ple7327_3143 or Ple7327_2613

12. L-Allothreonine acetaldehyde-lyase (MNXR5056_i), EC 4.1.2.48, 4.1.2.49, 4.1.2.5
   glycine + acetaldehyde <-> L-allothreonine zwitterion  (intracellular)
   Genes: Ple7327_3743

13. 5,10-Methylenetetrahydrofolate:glycine hydroxymethyltransferase (MNXR2619_i), EC 2.1.2.1
   (6R)-5,10-methylenetetrahydrofolate + H2O + glycine <-> L-serine + (6S)-5,6,7,8-tetrahydrofolate  (intracellular)
   Genes: Ple7327_2613 or Ple7327_0686

14. L-Serine:pyruvate aminotransferase (MNXR4896_i), EC 2.6.1.51
   pyruvate + L-serine <-> L-alanine zwitterion + 3-hydroxypyruvate  (intracellular)
   Genes: Ple7327_3143

15. L-serine ammonia-lyase (MNXR4812_i), EC 4.2.1.13, 4.3.1.15, 4.3.1.17, 4.3.1.19
   NH4(+) + pyruvate <-> L-serine  (intracellular)
   Genes: Ple7327_2262

16. L-serine hydro-lyase [adding 1-C-(indol-3-yl)glycerol 3-phosphate; L-tryptophan and glyceraldehyde-3-phosphate-forming] (MNXR5139_i), EC 4.2.1.20
   H2O + D-glyceraldehyde 3-phosphate + L-tryptophan zwitterion <-> L-serine + (1S,2R)-1-C-(indol-3-yl)glycerol 3-phosphate(2-)  (intracellular)
   Genes: Ple7327_0827 or Ple7327_3357

17. L-threonine acetaldehyde-lyase (glycine-forming) (MNXR5055_i), EC 4.1.2.48, 4.1.2.5
   glycine + acetaldehyde <-> L-threonine zwitterion  (intracellular)
   Genes: Ple7327_3743

18. L-threonine ammonia-lyase (2-oxobutanoate-forming) (MNXR5058_i), EC 4.3.1.19
   NH4(+) + 2-oxobutanoate <-> L-threonine zwitterion  (intracellular)
   Genes: Ple7327_2262

19. O-phospho-L-homoserine phosphate-lyase (adding water;L-threonine-forming) (MNXR5064_i), EC 4.2.3.1, 4.2.99.2
   O-phosphonato-L-homoserine(2-) + H2O <-> L-threonine zwitterion + phosphate  (intracellular)
   Genes: Ple7327_3277 or Ple7327_3933

20. Glycine:2-oxoglutarate aminotransferase (MNXR33777_i), EC 2.6.1.4, 2.6.1.44
   2-oxoglutarate + glycine <-> glyoxylate + L-glutamate  (intracellular)
   Genes: Ple7327_3143

21. Glycine:ferricytochrome-c oxidoreductase (deaminating) (MNXR14580_i), EC 1.4.2.1
   H2O + 2 ferricytochrome c + glycine <-> 2 H(+) + NH4(+) + 2 ferrocytochrome c + glyoxylate  (intracellular)
   Genes: Ple7327_3143

22. glycine:oxygen oxidoreductase (deaminating) (MNXR2774_i), EC 1.4.3.19, 1.4.3.3
   H2O + glycine + dioxygen <-> NH4(+) + hydrogen peroxide + glyoxylate  (intracellular)
   Genes: Ple7327_3143

23. aminoacetone:oxygen oxidoreductase(deaminating) (MNXR314_i), EC 1.4.3.21, 1.4.3.4
   NH4(+) + hydrogen peroxide + methylglyoxal <-> ammonioacetone + H2O + dioxygen  (intracellular)
   Genes: Ple7327_2725

24. ATP:L-aspartate 4-phosphotransferase (MNXR861_i), EC 2.7.2.4
   ATP + L-aspartate(1-) <-> 4-phosphonato-L-aspartic acid(2-) + ADP  (intracellular)
   Genes: Ple7327_0303

25. Trimethylaminoacetate:L-homosysteine S-methyltransferase (MNXR949_i), EC 2.1.1.5
   homocysteine zwitterion + betaine <-> N,N-dimethylglycine zwitterion + L-methionine zwitterion  (intracellular)
   Genes: Ple7327_0279 or Ple7327_1312

Genes: Ple7327_0179, Ple7327_0498, Ple7327_2880, Ple7327_4026, Ple7327_0998, Ple7327_3143, Ple7327_2613, Ple7327_0893, Ple7327_3743, Ple7327_0303, Ple7327_0686, Ple7327_2262, Ple7327_3277, Ple7327_3933, Ple7327_1017, Ple7327_3229, Ple7327_4099, Ple7327_2444, Ple7327_2725, Ple7327_1260, Ple7327_0827, Ple7327_3357, Ple7327_0279, Ple7327_1312